One subsystem of GCA_000011065.1 (dienerlab/2026_strain_course), a genome-scale metabolic model of an organism or community that the file does not name: 6 reactions and 15 genes.

1. Lactose galactohydrolase, EC 3.2.1.108
   H2O + LACT => D-Glucose + Galactose  (cytosol)
   Genes: AE015928_1_1015 or AE015928_1_1024 or AE015928_1_1025 or AE015928_1_1667 or AE015928_1_2249 or AE015928_1_2734 or AE015928_1_297 or AE015928_1_3257 or AE015928_1_3377 or AE015928_1_3425 or AE015928_1_3747 or AE015928_1_4155 or AE015928_1_4261 or AE015928_1_4353 or AE015928_1_4784

2. Lactose galactohydrolase, EC 3.2.1.108
   H2O + beta-Lactose => beta-D-Glucose + beta D-Galactose  (cytosol)
   Genes: AE015928_1_1024 or AE015928_1_1025 or AE015928_1_1667 or AE015928_1_2249 or AE015928_1_297 or AE015928_1_3257 or AE015928_1_3377 or AE015928_1_3425 or AE015928_1_3747 or AE015928_1_4155 or AE015928_1_4261 or AE015928_1_4353

3. Lactose galactohydrolase, EC 3.2.1.108
   H2O + LACT => Galactose + ALPHA-D-GLUCOSE  (cytosol)
   Genes: AE015928_1_1015 or AE015928_1_1024 or AE015928_1_1025 or AE015928_1_1667 or AE015928_1_2249 or AE015928_1_2734 or AE015928_1_297 or AE015928_1_3257 or AE015928_1_3377 or AE015928_1_3425 or AE015928_1_3747 or AE015928_1_4155 or AE015928_1_4261 or AE015928_1_4353 or AE015928_1_4784

4. Lactose galactohydrolase, EC 3.2.1.108
   H2O + LACT => beta D-Galactose + ALPHA-D-GLUCOSE  (cytosol)
   Genes: AE015928_1_1024 or AE015928_1_1025 or AE015928_1_1667 or AE015928_1_2249 or AE015928_1_297 or AE015928_1_3257 or AE015928_1_3377 or AE015928_1_3425 or AE015928_1_3747 or AE015928_1_4155 or AE015928_1_4261 or AE015928_1_4353

5. Lactase, EC 3.2.1.108
   H2O + LACT => beta-D-Glucose + beta D-Galactose  (cytosol)
   Genes: AE015928_1_1024 or AE015928_1_1025 or AE015928_1_1667 or AE015928_1_2249 or AE015928_1_297 or AE015928_1_3257 or AE015928_1_3377 or AE015928_1_3425 or AE015928_1_3747 or AE015928_1_4155 or AE015928_1_4261 or AE015928_1_4353

6. Lactose galactohydrolase, EC 3.2.1.108
   H2O + beta-Lactose => D-Glucose + Galactose  (cytosol)
   Genes: AE015928_1_1024 or AE015928_1_1025 or AE015928_1_1667 or AE015928_1_2249 or AE015928_1_297 or AE015928_1_3257 or AE015928_1_3377 or AE015928_1_3425 or AE015928_1_3747 or AE015928_1_4155 or AE015928_1_4261 or AE015928_1_4353

Subsystem: lactose degradation III